Lactobacillus crispatus MV-1A-US (Tjmoutinho/Lactobacillus): Geraniol degradation
Organism: Lactobacillus crispatus
4 reactions and 2 genes.
The model file names no subsystems; reactions are grouped by the subsystem or pathway that their identifiers have in BiGG, VMH, KEGG or MetaCyc, so a group may be only a fragment of its pathway.

- H2O + NAD + Geranial <=> NADH + 2 H+ + Geranic acid in the cytosol. rxn07875 (EC 1.2.1.-, 1.2.1.86), encoded by 575596_._3_._peg_._327.
- 3-Hydroxy-3-(4-methylpent-3-en-1-yl)glutaryl-CoA <=> Acetate + 7-Methyl-3-oxo-6-octenoyl-CoA in the cytosol. 3-hydroxy-3-(4-methylpent-3-en-1-yl)glutaryl-CoA acetate-lyase (7-methyl-3-oxooct-6-enoyl-CoA-forming) (EC 4.1.3.26, 4.1.3.4), encoded by 575596_._3_._peg_._1525.
- H2O + NAD + (R)-(+)-Citronellal <=> NADH + 2 H+ + Citronellate in the cytosol. rxn07876 (EC 1.2.1.-), encoded by 575596_._3_._peg_._327.
- H2O + NAD + (S)-(-)-Citronellal <=> NADH + 2 H+ + Citronellate in the cytosol. rxn07885 (EC 1.2.1.-), encoded by 575596_._3_._peg_._327.